Pathway: Biosynthesis of secondary metabolites - Glaesserella parasuis SH03 (part 2 of 2)
KEGG pathway hpas01110
Organism: Glaesserella parasuis SH03 (Prokaryotes > Bacteria > other Gammaproteobacteria > Glaesserella)
Genes are placed on KEGG's reference pathway by orthology. The organism may not use every step.

Further reactions:
* dTDP-glucose <=> dTDP-4-oxo-6-deoxy-D-glucose. dTDP-glucose <=> dTDP-4-oxo-6-deoxy-D-glucose + H2O (R06513, EC 4.2.1.46). Catalysed by dTDP-glucose 4,6-dehydratase: JL26_01740.
* L-Arogenate <=> L-Phenylalanine. L-Arogenate <=> L-Phenylalanine + H2O + CO2 (R00691, EC 4.2.1.51). Catalysed by chorismate mutase / prephenate dehydratase: pheA.
* trans,trans-Farnesyl diphosphate <=> di-trans,poly-cis-Undecaprenyl diphosphate. trans,trans-Farnesyl diphosphate + 8 Isopentenyl diphosphate <=> di-trans,poly-cis-Undecaprenyl diphosphate + 8 Diphosphate (R06447, EC 2.5.1.31). Catalysed by undecaprenyl diphosphate synthase: JL26_11050.
* trans,trans-Farnesyl diphosphate <=> all-trans-Octaprenyl diphosphate. trans,trans-Farnesyl diphosphate + 5 Isopentenyl diphosphate <=> all-trans-Octaprenyl diphosphate + 5 Diphosphate (R09248, EC 2.5.1.90). Catalysed by octaprenyl-diphosphate synthase: JL26_00825.
* Acyl-carrier protein + Malonyl-CoA <=> Malonyl-[acyl-carrier protein]. Malonyl-CoA + Acyl-carrier protein <=> CoA + Malonyl-[acyl-carrier protein] (R01626, EC 2.3.1.39). Catalysed by [acyl-carrier-protein] S-malonyltransferase: JL26_00815.
* Acetyl-CoA <=> Malonyl-CoA. ATP + Acetyl-CoA + HCO3- <=> ADP + Orthophosphate + Malonyl-CoA (R00742, EC 6.4.1.2). Catalysed by acetyl-CoA carboxylase, biotin carboxylase subunit: JL26_10935; acetyl-CoA carboxylase carboxyl transferase subunit alpha: JL26_07495; acetyl-CoA carboxylase carboxyl transferase subunit beta: JL26_03935; acetyl-CoA carboxylase biotin carboxyl carrier protein: JL26_10930.
* Propanoyl-CoA + Acetyl-CoA <=> 2-Methylacetoacetyl-CoA. Propanoyl-CoA + Acetyl-CoA <=> CoA + 2-Methylacetoacetyl-CoA (R00927, EC 2.3.1.16). Catalysed by acetyl-CoA acyltransferase: JL26_02765.
* Malonyl-CoA <=> Dodecanoyl-[acyl-carrier protein]. Malonyl-CoA + Acetyl-CoA <=> Dodecanoyl-[acyl-carrier protein] (R11671). Catalysed by 3-oxoacyl-[acyl-carrier protein] reductase: fabG (JL26_00810); enoyl-[acyl-carrier protein] reductase I: JL26_03275; [acyl-carrier-protein] S-malonyltransferase: JL26_00815.
* L-Aspartate <=> Oxaloacetate. L-Aspartate + 2-Oxoglutarate <=> Oxaloacetate + L-Glutamate (R00355, EC 2.6.1.1). Catalysed by aspartate aminotransferase: JL26_03920.
* Oxaloacetate <=> Phosphoenolpyruvate. ATP + Oxaloacetate <=> ADP + Phosphoenolpyruvate + CO2 (R00341, EC 4.1.1.49). Catalysed by phosphoenolpyruvate carboxykinase (ATP): JL26_02560.
* Pyruvate <=> Phosphoenolpyruvate. ATP + Pyruvate <=> ADP + Phosphoenolpyruvate (R00200, EC 2.7.1.40). Catalysed by pyruvate kinase: JL26_06710.
* Pyruvate <=> Acetyl-CoA. Pyruvate + CoA + NAD+ <=> Acetyl-CoA + CO2 + NADH + H+ (R00209, EC 1.2.1.104). Catalysed by pyruvate dehydrogenase E1 component: aceE (JL26_03390); dihydrolipoyl dehydrogenase: JL26_03400; pyruvate dehydrogenase E2 component (dihydrolipoyllysine-residue acetyltransferase): aceF (JL26_03395).
* 4-Coumarate <=> 4-Hydroxystyrene. 4-Coumarate <=> 4-Hydroxystyrene + CO2 (R02952, EC 4.1.1.102). Catalysed by flavin prenyltransferase: JL26_04450.
* L-Tyrosine <=> 3-(4-Hydroxyphenyl)pyruvate. L-Tyrosine + 2-Oxoglutarate <=> 3-(4-Hydroxyphenyl)pyruvate + L-Glutamate (R00734, EC 2.6.1.1, 2.6.1.9). Catalysed by aspartate aminotransferase: JL26_03920; histidinol-phosphate aminotransferase: JL26_04275.
* Dimethylallyl diphosphate <=> tRNA containing 6-isopentenyladenosine. Dimethylallyl diphosphate + tRNA adenine <=> Diphosphate + tRNA containing 6-isopentenyladenosine (R01122, EC 2.5.1.75). Catalysed by tRNA dimethylallyltransferase: JL26_11325.
* Dimethylallyl diphosphate <=> 1-Hydroxy-2-methyl-2-butenyl 4-diphosphate. Dimethylallyl diphosphate + 2 Oxidized ferredoxin + H2O <=> 1-Hydroxy-2-methyl-2-butenyl 4-diphosphate + 2 Reduced ferredoxin + 2 H+ (R08210, EC 1.17.7.4). Catalysed by 4-hydroxy-3-methylbut-2-en-1-yl diphosphate reductase: ispH.
* L-Valine <=> 3-Methyl-2-oxobutanoic acid. L-Valine + Pyruvate <=> 3-Methyl-2-oxobutanoic acid + L-Alanine (R01215, EC 2.6.1.66). Catalysed by alanine-synthesizing transaminase: JL26_11075.
* 2-Oxoglutarate <=> Succinyl-CoA. 2-Oxoglutarate + CoA + NAD+ <=> Succinyl-CoA + CO2 + NADH + H+ (R08549, EC 1.2.1.105). Catalysed by 2-oxoglutarate dehydrogenase E1 component: JL26_02870; dihydrolipoyl dehydrogenase: JL26_03400; 2-oxoglutarate dehydrogenase E2 component (dihydrolipoamide succinyltransferase): JL26_02865.
* L-Glutamate <=> 2-Oxoglutarate. 2 L-Glutamate + NADP+ <=> L-Glutamine + 2-Oxoglutarate + NADPH + H+ (R00114, EC 1.4.1.13). Catalysed by glutamate synthase (NADPH) large chain: gltB (JL26_07400); glutamate synthase (NADPH) small chain: JL26_07405.
* L-Glutamate <=> L-Glutamyl 5-phosphate. ATP + L-Glutamate <=> ADP + L-Glutamyl 5-phosphate (R00239, EC 2.7.2.11). Catalysed by glutamate 5-kinase: JL26_02735.
* L-Glutamate + L-Aspartate 4-semialdehyde <=> 2-Oxoglutarate + L-2,4-Diaminobutanoate (R06977, EC 2.6.1.76). Catalysed by diaminobutyrate-2-oxoglutarate transaminase: JL26_10895.
* Links L-2,4-Diaminobutanoate and 1,3-Diaminopropane. L-2,4-Diaminobutanoate <=> 1,3-Diaminopropane + CO2 (R07650, EC 4.1.1.86). Catalysed by L-2,4-diaminobutyrate decarboxylase: JL26_10890.
* Uroporphyrinogen I <=> Coproporphyrinogen I. Uroporphyrinogen I <=> Coproporphyrinogen I + 4 CO2 (R04972, EC 4.1.1.37). Catalysed by uroporphyrinogen decarboxylase: hemE.
* Heme <=> Biliverdin-IX-delta. Heme + 3 Reduced acceptor + 3 Oxygen <=> Biliverdin-IX-delta + CO + Fe2+ + 3 Acceptor + 3 H2O (R11816, EC 1.14.99.58). Catalysed by heme oxygenase (biliverdin-IX-beta and delta-forming): JL26_00620.
* 3-Phospho-D-glycerate <=> 3-Phospho-D-glyceroyl phosphate. ATP + 3-Phospho-D-glycerate <=> ADP + 3-Phospho-D-glyceroyl phosphate (R01512, EC 2.7.2.3). Catalysed by phosphoglycerate kinase: JL26_06950.
* 3-Phospho-D-glycerate <=> 3-Phosphonooxypyruvate. 3-Phospho-D-glycerate + NAD+ <=> 3-Phosphonooxypyruvate + NADH + H+ (R01513, EC 1.1.1.95). Catalysed by D-3-phosphoglycerate dehydrogenase / 2-oxoglutarate reductase: JL26_00680.
* L-Serine <=> Pyruvate. L-Serine <=> Pyruvate + Ammonia (R00220, EC 4.3.1.19). Catalysed by threonine dehydratase: JL26_00665.
* L-Serine <=> O-Phospho-L-serine. O-Phospho-L-serine + H2O <=> L-Serine + Orthophosphate (R00582, EC 3.1.3.3). Catalysed by phosphoserine phosphatase: JL26_00440.
* O-Phospho-L-serine <=> 3-Phosphonooxypyruvate. O-Phospho-L-serine + 2-Oxoglutarate <=> 3-Phosphonooxypyruvate + L-Glutamate (R04173, EC 2.6.1.52). Catalysed by phosphoserine aminotransferase: JL26_04295.
* L-Cystathionine <=> L-Homocysteine. L-Cystathionine + H2O <=> L-Homocysteine + Ammonia + Pyruvate (R01286, EC 4.4.1.13). Catalysed by cysteine-S-conjugate beta-lyase: JL26_05935.
* 2-(2'-Methylthio)ethylmalic acid <=> 3-(2'-Methylthio)ethylmalic acid (R08620, EC 4.2.1.170). Catalysed by 3-isopropylmalate/(R)-2-methylmalate dehydratase large subunit: JL26_04340.
* 2-Oxo-5-methylthiopentanoic acid <=> Homomethionine. 2-Oxo-5-methylthiopentanoic acid + L-Amino acid <=> Homomethionine + 2-Oxo acid (R08622, EC 2.6.1.-). Catalysed by branched-chain amino acid aminotransferase: JL26_07050.
* L-Homocysteine <=> L-Methionine. 5-Methyltetrahydropteroyltri-L-glutamate + L-Homocysteine <=> Tetrahydropteroyltri-L-glutamate + L-Methionine (R04405, EC 2.1.1.14). Catalysed by 5-methyltetrahydropteroyltriglutamate--homocysteine methyltransferase: JL26_07305.
* 2-Phospho-D-glycerate <=> Phosphoenolpyruvate. 2-Phospho-D-glycerate <=> Phosphoenolpyruvate + H2O (R00658, EC 4.2.1.11). Catalysed by enolase 1/2/3: eno (JL26_06450).
* 2-Phospho-D-glycerate <=> 3-Phospho-D-glycerate (R01518, EC 5.4.2.11). Catalysed by 2,3-bisphosphoglycerate-dependent phosphoglycerate mutase: gpmA (JL26_01705).
* Ammonia <=> L-Glutamine. L-Glutamine + H2O <=> L-Glutamate + Ammonia (R00256, EC 6.3.5.5). Catalysed by carbamoyl-phosphate synthase large subunit: carB; carbamoyl-phosphate synthase small subunit: JL26_07860.
* L-Proline <=> (S)-1-Pyrroline-5-carboxylate. L-Proline + NAD+ <=> (S)-1-Pyrroline-5-carboxylate + NADH + H+ (R01248, EC 1.5.1.2). Catalysed by pyrroline-5-carboxylate reductase: JL26_02105.
* L-Proline <=> (S)-1-Pyrroline-5-carboxylate. L-Proline + NADP+ <=> (S)-1-Pyrroline-5-carboxylate + NADPH + H+ (R01251, EC 1.5.1.2). Catalysed by pyrroline-5-carboxylate reductase: JL26_02105.
* L-Proline <=> (S)-1-Pyrroline-5-carboxylate. L-Proline + Quinone <=> (S)-1-Pyrroline-5-carboxylate + Hydroquinone (R01253, EC 1.5.5.2). Catalysed by RHH-type transcriptional regulator, proline utilization regulon repressor / proline dehydrogenase / delta 1-pyrroline-5-carboxylate dehydrogenase: JL26_07365.
* ATP + Glycerol <=> ADP + sn-Glycerol 3-phosphate (R00847, EC 2.7.1.30). Catalysed by glycerol kinase: glpK (JL26_00615).
* CDP-diacylglycerol <=> Phosphatidylserine. CDP-diacylglycerol + L-Serine <=> CMP + Phosphatidylserine (R01800, EC 2.7.8.8). Catalysed by CDP-diacylglycerol---serine O-phosphatidyltransferase: pssA (JL26_01420).
* Phosphatidylserine <=> Phosphatidylethanolamine. Phosphatidylserine <=> Phosphatidylethanolamine + CO2 (R02055, EC 4.1.1.65). Catalysed by phosphatidylserine decarboxylase: JL26_11345.
* Phosphatidate <=> CDP-diacylglycerol. CTP + Phosphatidate <=> Diphosphate + CDP-diacylglycerol (R01799, EC 2.7.7.41). Catalysed by phosphatidate cytidylyltransferase: JL26_11045.
* Phosphatidate <=> 1-Acyl-sn-glycerol 3-phosphate. Phosphatidate + CoA <=> 1-Acyl-sn-glycerol 3-phosphate + Acyl-CoA (R02241, EC 2.3.1.51). Catalysed by 1-acyl-sn-glycerol-3-phosphate acyltransferase: JL26_07505.
* 1,2-Diacyl-sn-glycerol <=> Phosphatidate. ATP + 1,2-Diacyl-sn-glycerol <=> ADP + Phosphatidate (R02240, EC 2.7.1.107). Catalysed by diacylglycerol kinase (ATP): JL26_03455.
* ADP <=> ATP. ATP + NDP <=> ADP + Nucleoside triphosphate (R00331, EC 2.7.4.6). Catalysed by nucleoside-diphosphate kinase: JL26_05285.
* L-Glutamate 5-semialdehyde <=> L-Glutamyl 5-phosphate. L-Glutamate 5-semialdehyde + Orthophosphate + NADP+ <=> L-Glutamyl 5-phosphate + NADPH + H+ (R03313, EC 1.2.1.41). Catalysed by glutamate-5-semialdehyde dehydrogenase: JL26_07165.
* sn-Glycerol 3-phosphate <=> Glycerone phosphate. sn-Glycerol 3-phosphate + NAD+ <=> Glycerone phosphate + NADH + H+ (R00842, EC 1.1.1.94). Catalysed by glycerol-3-phosphate dehydrogenase (NAD(P)+): JL26_09245.
* sn-Glycerol 3-phosphate <=> Glycerone phosphate. sn-Glycerol 3-phosphate + NADP+ <=> Glycerone phosphate + NADPH + H+ (R00844, EC 1.1.1.94). Catalysed by glycerol-3-phosphate dehydrogenase (NAD(P)+): JL26_09245.
* sn-Glycerol 3-phosphate <=> Glycerone phosphate. sn-Glycerol 3-phosphate + FAD <=> Glycerone phosphate + FADH2 (R00848, EC 1.1.5.3). Catalysed by glycerol-3-phosphate dehydrogenase: JL26_10795; glycerol-3-phosphate dehydrogenase subunit B: JL26_10800; glycerol-3-phosphate dehydrogenase subunit C: glpC (JL26_10805).
* sn-Glycerol 3-phosphate <=> 1-Acyl-sn-glycerol 3-phosphate. sn-Glycerol 3-phosphate + Acyl-CoA <=> 1-Acyl-sn-glycerol 3-phosphate + CoA (R00851, EC 2.3.1.15). Catalysed by glycerol-3-phosphate O-acyltransferase: JL26_06025.
* sn-Glycerol 3-phosphate <=> 1-Acyl-sn-glycerol 3-phosphate. Acyl phosphate + sn-Glycerol 3-phosphate <=> 1-Acyl-sn-glycerol 3-phosphate + Orthophosphate (R12241, EC 2.3.1.275). Catalysed by acyl phosphate:glycerol-3-phosphate acyltransferase: JL26_09225.
* D-Ribulose 5-phosphate <=> D-Xylulose 5-phosphate (R01529, EC 5.1.3.1). Catalysed by ribulose-phosphate 3-epimerase: JL26_10500.
* 2-Polyprenyl-6-methoxyphenol <=> 2-Polyprenyl-6-methoxy-1,4-benzoquinone. 2-Polyprenyl-6-methoxyphenol + Oxygen <=> 2-Polyprenyl-6-methoxy-1,4-benzoquinone + H2O (R08773, EC 1.14.13.-). Catalysed by 2-octaprenyl-6-methoxyphenol hydroxylase: JL26_02830.
* 2-Polyprenyl-6-methoxy-1,4-benzoquinone <=> 2-Polyprenyl-3-methyl-6-methoxy-1,4-benzoquinone. 2-Polyprenyl-6-methoxy-1,4-benzoquinone + S-Adenosyl-L-methionine <=> 2-Polyprenyl-3-methyl-6-methoxy-1,4-benzoquinone + S-Adenosyl-L-homocysteine (R08774). Catalysed by demethylmenaquinone methyltransferase / 2-methoxy-6-polyprenyl-1,4-benzoquinol methylase: ubiE.
* 2-Polyprenyl-3-methyl-6-methoxy-1,4-benzoquinone <=> 2-Polyprenyl-3-methyl-5-hydroxy-6-methoxy-1,4-benzoquinone. 2-Polyprenyl-3-methyl-6-methoxy-1,4-benzoquinone + Reduced acceptor + Oxygen <=> 2-Polyprenyl-3-methyl-5-hydroxy-6-methoxy-1,4-benzoquinone + Acceptor + H2O (R08775, EC 1.14.13.-). Catalysed by 3-demethoxyubiquinol 3-hydroxylase: ubiF.
* D-Fructose 6-phosphate <=> D-Fructose 1,6-bisphosphate. ATP + D-Fructose 6-phosphate <=> ADP + D-Fructose 1,6-bisphosphate (R00756, EC 2.7.1.11). Catalysed by 6-phosphofructokinase 1: JL26_06680.
* D-Fructose 1,6-bisphosphate <=> Glycerone phosphate + D-Glyceraldehyde 3-phosphate (R01068, EC 4.1.2.13). Catalysed by fructose-bisphosphate aldolase, class II: JL26_06945.
* D-Glyceraldehyde 3-phosphate <=> Glycerone phosphate (R01015, EC 5.3.1.1). Catalysed by triosephosphate isomerase (TIM): JL26_10215.
* D-Glyceraldehyde 3-phosphate <=> 3-Phospho-D-glyceroyl phosphate. D-Glyceraldehyde 3-phosphate + Orthophosphate + NAD+ <=> 3-Phospho-D-glyceroyl phosphate + NADH + H+ (R01061, EC 1.2.1.12). Catalysed by glyceraldehyde 3-phosphate dehydrogenase (phosphorylating): JL26_06115.
* D-Glyceraldehyde 3-phosphate + D-Fructose 6-phosphate <=> D-Erythrose 4-phosphate + D-Xylulose 5-phosphate. D-Fructose 6-phosphate + D-Glyceraldehyde 3-phosphate <=> D-Erythrose 4-phosphate + D-Xylulose 5-phosphate (R01067, EC 2.2.1.1). Catalysed by transketolase: JL26_01725.
* D-Glyceraldehyde 3-phosphate + Sedoheptulose 7-phosphate <=> D-Xylulose 5-phosphate + D-Ribose 5-phosphate. Sedoheptulose 7-phosphate + D-Glyceraldehyde 3-phosphate <=> D-Ribose 5-phosphate + D-Xylulose 5-phosphate (R01641, EC 2.2.1.1). Catalysed by transketolase: JL26_01725.
* D-Ribose 5-phosphate <=> 5-Phospho-alpha-D-ribose 1-diphosphate. ATP + D-Ribose 5-phosphate <=> AMP + 5-Phospho-alpha-D-ribose 1-diphosphate (R01049, EC 2.7.6.1). Catalysed by ribose-phosphate pyrophosphokinase: JL26_07725.
* D-Ribose 5-phosphate <=> D-Ribulose 5-phosphate (R01056, EC 5.3.1.6). Catalysed by ribose 5-phosphate isomerase A: JL26_00675.
* D-Glyceraldehyde 3-phosphate + Sedoheptulose 7-phosphate <=> D-Erythrose 4-phosphate + D-Fructose 6-phosphate. Sedoheptulose 7-phosphate + D-Glyceraldehyde 3-phosphate <=> D-Erythrose 4-phosphate + D-Fructose 6-phosphate (R08575, EC 2.2.1.2). Catalysed by transaldolase: JL26_00715.
* D-Fructose 6-phosphate <=> D-Fructose 1,6-bisphosphate. D-Fructose 1,6-bisphosphate + H2O <=> D-Fructose 6-phosphate + Orthophosphate (R00762, EC 3.1.3.11). Catalysed by fructose-1,6-bisphosphatase II: JL26_04700; fructose-1,6-bisphosphatase I: JL26_11375.
* 2-Oxoadipate <=> Glutaryl-CoA. 2-Oxoadipate + CoA + NAD+ <=> Glutaryl-CoA + CO2 + NADH + H+ (R01933, EC 1.2.1.-). Catalysed by dihydrolipoyl dehydrogenase: JL26_03400; 2-oxoglutarate dehydrogenase E2 component (dihydrolipoamide succinyltransferase): JL26_02865.
* Indole <=> L-Tryptophan. L-Serine + Indole <=> L-Tryptophan + H2O (R00674, EC 4.2.1.20). Catalysed by tryptophan synthase alpha chain: JL26_08510; tryptophan synthase beta chain: JL26_08505.
* Prephenate <=> 3-(4-Hydroxyphenyl)pyruvate. Prephenate + NAD+ <=> 3-(4-Hydroxyphenyl)pyruvate + CO2 + NADH + H+ (R01728, EC 1.3.1.12). Catalysed by chorismate mutase / prephenate dehydrogenase: JL26_11000.
* Isocitrate <=> Oxalosuccinate. Isocitrate + NADP+ <=> Oxalosuccinate + NADPH + H+ (R01899, EC 1.1.1.42). Catalysed by isocitrate dehydrogenase: JL26_06240.
* Oxalosuccinate <=> 2-Oxoglutarate. Oxalosuccinate <=> 2-Oxoglutarate + CO2 (R00268, EC 1.1.1.42). Catalysed by isocitrate dehydrogenase: JL26_06240.
* (S)-Malate <=> Fumarate. (S)-Malate <=> Fumarate + H2O (R01082, EC 4.2.1.2). Catalysed by fumarate hydratase, class II: fumC (JL26_09475).
* alpha-D-Glucose 6-phosphate <=> beta-D-Glucose 6-phosphate (R02739, EC 5.1.3.15, 5.3.1.9). Catalysed by glucose-6-phosphate 1-epimerase: JL26_02140; glucose-6-phosphate isomerase: JL26_11495.
* beta-D-Glucose 6-phosphate <=> D-Glucono-1,5-lactone 6-phosphate. beta-D-Glucose 6-phosphate + NADP+ <=> D-Glucono-1,5-lactone 6-phosphate + NADPH + H+ (R02736, EC 1.1.1.363, 1.1.1.49). Catalysed by glucose-6-phosphate 1-dehydrogenase: JL26_01975.
* D-Glucono-1,5-lactone 6-phosphate <=> 6-Phospho-D-gluconate. D-Glucono-1,5-lactone 6-phosphate + H2O <=> 6-Phospho-D-gluconate (R02035, EC 3.1.1.31). Catalysed by 6-phosphogluconolactonase: JL26_01980.
* 6-Phospho-D-gluconate <=> D-Ribulose 5-phosphate. 6-Phospho-D-gluconate + NADP+ <=> D-Ribulose 5-phosphate + CO2 + NADPH + H+ (R01528, EC 1.1.1.44). Catalysed by 6-phosphogluconate dehydrogenase: JL26_02000.
* 6-Phospho-D-gluconate <=> D-Ribulose 5-phosphate. 6-Phospho-D-gluconate + NAD+ <=> D-Ribulose 5-phosphate + CO2 + NADH + H+ (R10221, EC 1.1.1.343). Catalysed by 6-phosphogluconate dehydrogenase: JL26_02000.
* beta-D-Glucose 6-phosphate <=> D-Glucono-1,5-lactone 6-phosphate. beta-D-Glucose 6-phosphate + NAD+ <=> D-Glucono-1,5-lactone 6-phosphate + NADH + H+ (R10907, EC 1.1.1.363). Catalysed by glucose-6-phosphate 1-dehydrogenase: JL26_01975.
* alpha-D-Glucose 6-phosphate <=> beta-D-Fructose 6-phosphate (R02740, EC 5.3.1.9). Catalysed by glucose-6-phosphate isomerase: JL26_11495.
* alpha-D-Glucose 6-phosphate <=> D-Fructose 6-phosphate (R13199, EC 5.3.1.9). Catalysed by glucose-6-phosphate isomerase: JL26_11495.
* D-Gluconic acid <=> 6-Phospho-D-gluconate. ATP + D-Gluconic acid <=> ADP + 6-Phospho-D-gluconate (R01737, EC 2.7.1.12). Catalysed by gluconokinase: idnK (JL26_10445).
* D-Glucose 6-phosphate <=> D-Fructose 6-phosphate (R00771, EC 5.3.1.9). Catalysed by glucose-6-phosphate isomerase: JL26_11495.
* 1D-myo-Inositol 3-phosphate <=> myo-Inositol. 1D-myo-Inositol 3-phosphate + H2O <=> myo-Inositol + Orthophosphate (R01187, EC 3.1.3.25). Catalysed by myo-inositol-1(or 4)-monophosphatase: JL26_05520.
* myo-Inositol <=> 2,4,6/3,5-Pentahydroxycyclohexanone. myo-Inositol + NAD+ <=> 2,4,6/3,5-Pentahydroxycyclohexanone + NADH + H+ (R01183, EC 1.1.1.18). Catalysed by myo-inositol 2-dehydrogenase / D-chiro-inositol 1-dehydrogenase: JL26_09115.
* Starch <=> D-Glucose 1-phosphate. Starch + Orthophosphate <=> Amylose + D-Glucose 1-phosphate (R02111, EC 2.4.1.1). Catalysed by glycogen phosphorylase: JL26_02880, JL26_05575; 4-alpha-glucanotransferase: JL26_04860.
* L-Homoserine <=> O-Succinyl-L-homoserine. Succinyl-CoA + L-Homoserine <=> CoA + O-Succinyl-L-homoserine (R01777, EC 2.3.1.46). Catalysed by homoserine O-acetyltransferase/O-succinyltransferase: JL26_05390.
* O-Succinyl-L-homoserine <=> Succinate + L-Cystathionine. O-Succinyl-L-homoserine + L-Cysteine <=> L-Cystathionine + Succinate (R03260, EC 2.5.1.48). Catalysed by cystathionine gamma-synthase: JL26_06255.
* Succinate <=> Succinyl-CoA. ATP + Succinate + CoA <=> ADP + Orthophosphate + Succinyl-CoA (R00405, EC 6.2.1.5). Catalysed by succinyl-CoA synthetase alpha subunit: JL26_02855; succinyl-CoA synthetase beta subunit: sucC (JL26_02860).
* Succinate <=> Fumarate. Quinone + Succinate <=> Hydroquinone + Fumarate (R02164, EC 1.3.5.1). Catalysed by succinate dehydrogenase flavoprotein subunit: JL26_06095; succinate dehydrogenase iron-sulfur subunit: JL26_06090; succinate dehydrogenase subunit C: JL26_06085; succinate dehydrogenase subunit D: JL26_06080.
* L-Threonine <=> 2-Oxobutanoate. L-Threonine <=> 2-Oxobutanoate + Ammonia (R00996, EC 4.3.1.19). Catalysed by threonine dehydratase: JL26_00665.
* Fe-coproporphyrin III <=> Coproporphyrin III. Fe-coproporphyrin III + 2 H+ <=> Coproporphyrin III + Fe2+ (R11329, EC 4.99.1.9). Catalysed by protoporphyrin/coproporphyrin ferrochelatase: hemH.
* Aminofructose 6-phosphate <=> Iminoerythrose 4-phosphate. Aminofructose 6-phosphate + D-Ribose 5-phosphate <=> Iminoerythrose 4-phosphate + Sedoheptulose 7-phosphate (R06590, EC 2.2.1.1). Catalysed by transketolase: JL26_01725.
* AMP <=> ADP. ATP + AMP <=> 2 ADP (R00127, EC 2.7.4.3). Catalysed by adenylate kinase: JL26_06225.
* IMP <=> 1-(5'-Phosphoribosyl)-5-formamido-4-imidazolecarboxamide. IMP + H2O <=> 1-(5'-Phosphoribosyl)-5-formamido-4-imidazolecarboxamide (R01127, EC 3.5.4.10). Catalysed by phosphoribosylaminoimidazolecarboxamide formyltransferase / IMP cyclohydrolase: purH (JL26_05940).
* IMP <=> Xanthosine 5'-phosphate. IMP + NAD+ + H2O <=> Xanthosine 5'-phosphate + NADH + H+ (R01130, EC 1.1.1.205). Catalysed by IMP dehydrogenase: JL26_04580.
* Xanthosine 5'-phosphate <=> Xanthine. Xanthosine 5'-phosphate + Diphosphate <=> Xanthine + 5-Phospho-alpha-D-ribose 1-diphosphate (R02142, EC 2.4.2.22, 2.4.2.8). Catalysed by hypoxanthine phosphoribosyltransferase: JL26_04220; xanthine phosphoribosyltransferase: JL26_08400.
* Xanthosine 5'-phosphate <=> Xanthosine. Xanthosine 5'-phosphate + H2O <=> Xanthosine + Orthophosphate (R02719, EC 3.1.3.5). Catalysed by 5'/3'-nucleotidase: surE (JL26_10225); 5'-nucleotidase / UDP-sugar diphosphatase: ushA (JL26_03460).
* Xanthosine <=> Xanthine. Xanthosine + Orthophosphate <=> Xanthine + alpha-D-Ribose 1-phosphate (R02297, EC 2.4.2.1). Catalysed by purine-nucleoside phosphorylase: deoD (JL26_11270).
* L-Asparagine <=> L-Aspartate. ATP + L-Aspartate + Ammonia <=> AMP + Diphosphate + L-Asparagine (R00483, EC 6.3.1.1). Catalysed by aspartate--ammonia ligase: JL26_08680.
* L-Asparagine <=> L-Aspartate. L-Asparagine + H2O <=> L-Aspartate + Ammonia (R00485, EC 3.5.1.1). Catalysed by L-asparaginase: JL26_03375.
* N-Acetylornithine <=> L-Ornithine. N-Acetylornithine + H2O <=> Acetate + L-Ornithine (R00669, EC 3.5.1.16). Catalysed by acetylornithine deacetylase: JL26_03595.
* 5-Phosphoribosylamine <=> 5-Phospho-alpha-D-ribose 1-diphosphate. 5-Phosphoribosylamine + Diphosphate + L-Glutamate <=> L-Glutamine + 5-Phospho-alpha-D-ribose 1-diphosphate + H2O (R01072, EC 2.4.2.14). Catalysed by amidophosphoribosyltransferase: JL26_02660.
* L-Leucine <=> 4-Methyl-2-oxopentanoate. L-Leucine + 2-Oxoglutarate <=> 4-Methyl-2-oxopentanoate + L-Glutamate (R01090, EC 2.6.1.42). Catalysed by branched-chain amino acid aminotransferase: JL26_07050.
* alpha-D-Glucose <=> beta-D-Glucose (R01602, EC 5.1.3.3). Catalysed by aldose 1-epimerase: JL26_09915.
* (S)-3-Hydroxybutanoyl-CoA <=> Acetoacetyl-CoA. (S)-3-Hydroxybutanoyl-CoA + NAD+ <=> Acetoacetyl-CoA + NADH + H+ (R01975, EC 1.1.1.35). Catalysed by 3-hydroxyacyl-CoA dehydrogenase / enoyl-CoA hydratase / 3-hydroxybutyryl-CoA epimerase: JL26_02770.
* (S)-3-Hydroxybutanoyl-CoA <=> Crotonoyl-CoA. (S)-3-Hydroxybutanoyl-CoA <=> Crotonoyl-CoA + H2O (R03026, EC 4.2.1.17). Catalysed by 3-hydroxyacyl-CoA dehydrogenase / enoyl-CoA hydratase / 3-hydroxybutyryl-CoA epimerase: JL26_02770.
* 5-Phosphoribosylamine <=> 5'-Phosphoribosylglycinamide. ATP + 5-Phosphoribosylamine + Glycine <=> ADP + Orthophosphate + 5'-Phosphoribosylglycinamide (R04144, EC 6.3.4.13). Catalysed by phosphoribosylamine---glycine ligase: JL26_07170.
* 5'-Phosphoribosylglycinamide <=> 5'-Phosphoribosyl-N-formylglycinamide. 10-Formyltetrahydrofolate + 5'-Phosphoribosylglycinamide <=> Tetrahydrofolate + 5'-Phosphoribosyl-N-formylglycinamide (R04325, EC 2.1.2.2). Catalysed by phosphoribosylglycinamide formyltransferase 1: purN (JL26_00365).
* 5'-Phosphoribosyl-N-formylglycinamide <=> 2-(Formamido)-N1-(5'-phosphoribosyl)acetamidine. ATP + 5'-Phosphoribosyl-N-formylglycinamide + L-Glutamine + H2O <=> ADP + Orthophosphate + 2-(Formamido)-N1-(5'-phosphoribosyl)acetamidine + L-Glutamate (R04463, EC 6.3.5.3). Catalysed by phosphoribosylformylglycinamidine synthase: JL26_08585.
* 2-(Formamido)-N1-(5'-phosphoribosyl)acetamidine <=> Aminoimidazole ribotide. ATP + 2-(Formamido)-N1-(5'-phosphoribosyl)acetamidine <=> ADP + Orthophosphate + Aminoimidazole ribotide (R04208, EC 6.3.3.1). Catalysed by phosphoribosylformylglycinamidine cyclo-ligase: JL26_01450.
* Aminoimidazole ribotide <=> 5-Carboxyamino-1-(5-phospho-D-ribosyl)imidazole. ATP + Aminoimidazole ribotide + HCO3- <=> ADP + Orthophosphate + 5-Carboxyamino-1-(5-phospho-D-ribosyl)imidazole (R07404, EC 6.3.4.18). Catalysed by 5-(carboxyamino)imidazole ribonucleotide synthase: JL26_03370.
* 5-Carboxyamino-1-(5-phospho-D-ribosyl)imidazole <=> 1-(5-Phospho-D-ribosyl)-5-amino-4-imidazolecarboxylate (R07405, EC 5.4.99.18). Catalysed by 5-(carboxyamino)imidazole ribonucleotide mutase: purE (JL26_03380).
* 1-(5-Phospho-D-ribosyl)-5-amino-4-imidazolecarboxylate <=> 1-(5'-Phosphoribosyl)-5-amino-4-(N-succinocarboxamide)-imidazole. ATP + 1-(5-Phospho-D-ribosyl)-5-amino-4-imidazolecarboxylate + L-Aspartate <=> ADP + Orthophosphate + 1-(5'-Phosphoribosyl)-5-amino-4-(N-succinocarboxamide)-imidazole (R04591, EC 6.3.2.6). Catalysed by phosphoribosylaminoimidazole-succinocarboxamide synthase: JL26_08385.
* 1-(5'-Phosphoribosyl)-5-amino-4-(N-succinocarboxamide)-imidazole <=> 1-(5'-Phosphoribosyl)-5-amino-4-imidazolecarboxamide. 1-(5'-Phosphoribosyl)-5-amino-4-(N-succinocarboxamide)-imidazole <=> Fumarate + 1-(5'-Phosphoribosyl)-5-amino-4-imidazolecarboxamide (R04559, EC 4.3.2.2). Catalysed by adenylosuccinate lyase: JL26_02365.
* 1-(5'-Phosphoribosyl)-5-amino-4-imidazolecarboxamide <=> 1-(5'-Phosphoribosyl)-5-formamido-4-imidazolecarboxamide. 10-Formyltetrahydrofolate + 1-(5'-Phosphoribosyl)-5-amino-4-imidazolecarboxamide <=> Tetrahydrofolate + 1-(5'-Phosphoribosyl)-5-formamido-4-imidazolecarboxamide (R04560, EC 2.1.2.3). Catalysed by phosphoribosylaminoimidazolecarboxamide formyltransferase / IMP cyclohydrolase: purH.
* (2S,3S)-3-Hydroxy-2-methylbutanoyl-CoA <=> 2-Methylacetoacetyl-CoA. (2S,3S)-3-Hydroxy-2-methylbutanoyl-CoA + NAD+ <=> 2-Methylacetoacetyl-CoA + NADH + H+ (R04203, EC 1.1.1.35). Catalysed by 3-hydroxyacyl-CoA dehydrogenase / enoyl-CoA hydratase / 3-hydroxybutyryl-CoA epimerase: JL26_02770.
* (2S,3S)-3-Hydroxy-2-methylbutanoyl-CoA <=> 2-Methylbut-2-enoyl-CoA. (2S,3S)-3-Hydroxy-2-methylbutanoyl-CoA <=> 2-Methylbut-2-enoyl-CoA + H2O (R04204, EC 4.2.1.17). Catalysed by 3-hydroxyacyl-CoA dehydrogenase / enoyl-CoA hydratase / 3-hydroxybutyryl-CoA epimerase: JL26_02770.
* 2-Octaprenyl-6-methoxy-1,4-benzoquinone <=> 2-Octaprenyl-3-methyl-6-methoxy-1,4-benzoquinone. 2-Octaprenyl-6-methoxy-1,4-benzoquinone + S-Adenosyl-L-methionine <=> 2-Octaprenyl-3-methyl-6-methoxy-1,4-benzoquinone + S-Adenosyl-L-homocysteine (R04990). Catalysed by demethylmenaquinone methyltransferase / 2-methoxy-6-polyprenyl-1,4-benzoquinol methylase: ubiE.
* 2-Octaprenyl-3-methyl-5-hydroxy-6-methoxy-1,4-benzoquinone <=> Ubiquinone-8. 2-Octaprenyl-3-methyl-5-hydroxy-6-methoxy-1,4-benzoquinone + S-Adenosyl-L-methionine <=> Ubiquinone-8 + S-Adenosyl-L-homocysteine (R05614, EC 2.1.1.64). Catalysed by 2-polyprenyl-6-hydroxyphenyl methylase / 3-demethylubiquinone-9 3-methyltransferase: JL26_03360.
* UDP-glucose <=> D-Glucose 1-phosphate. UTP + D-Glucose 1-phosphate <=> Diphosphate + UDP-glucose (R00289, EC 2.7.7.9). Catalysed by UTP--glucose-1-phosphate uridylyltransferase: JL26_03545.
* D-Fructose <=> D-Fructose 6-phosphate. ATP + D-Fructose <=> ADP + D-Fructose 6-phosphate (R00760, EC 2.7.1.4). Catalysed by fructokinase: JL26_09905.
* Sucrose <=> D-Fructose. Sucrose + H2O <=> D-Fructose + D-Glucose (R00801, EC 3.2.1.26). Catalysed by beta-fructofuranosidase: JL26_00380.
* Enzyme N6-(dihydrolipoyl)lysine + NAD+ <=> Enzyme N6-(lipoyl)lysine + NADH + H+ (R07618, EC 1.8.1.4). Catalysed by dihydrolipoyl dehydrogenase: JL26_03400.

Other genes on the map:
* JL26_07230: thiosulfate sulfurtransferase [K02439; EC 2.8.1.1]
* JL26_10900: phosphate acyltransferase [K03621; EC 2.3.1.274]

Modules complete in this genome:
* Valine/isoleucine biosynthesis, pyruvate => valine / 2-oxobutanoate => isoleucine (M00019)
* Cysteine biosynthesis, serine => cysteine (M00021)
* Shikimate pathway, phosphoenolpyruvate + erythrose-4P => chorismate (M00022)
* Tryptophan biosynthesis, chorismate => tryptophan (M00023)
* Menaquinone biosynthesis, chorismate (+ polyprenyl-PP) => menaquinol (M00116)
* Ubiquinone biosynthesis, prokaryotes, chorismate (+ polyprenyl-PP) => ubiquinol (M00117)
* Threonine biosynthesis, aspartate => homoserine => threonine (M00018)
* Heme biosynthesis, plants and bacteria, glutamate => heme (M00121)
* Leucine biosynthesis, 2-oxoisovalerate => 2-oxoisocaproate (M00432)
